One subsystem of AGORA2 Streptococcus mitis bv 2 str F0392, a genome-scale metabolic model of Streptococcus mitis bv 2 str F0392, version 2.01: 4 reactions and 7 genes.

1. Adenine Phosphoribosyltransferase, EC 2.4.2.7, 2.4.2.8
   Adenine + 5-Phospho-alpha-D-ribose 1-diphosphate -> AMP + Diphosphate  (cytosol)
   Genes: HMPREF9178_RS06115 or WP_001049316.1

2. Guanine Phosphoribosyltransferase, EC 2.4.2.22, 2.4.2.7, 2.4.2.8
   Guanine + 5-Phospho-alpha-D-ribose 1-diphosphate -> GMP + Diphosphate  (cytosol)
   Genes: HMPREF9178_RS08515

3. Hypoxanthine Phosphoribosyltransferase (Hypoxanthine), EC 2.4.2.8
   Hypoxanthine + 5-Phospho-alpha-D-ribose 1-diphosphate -> IMP + Diphosphate  (cytosol)
   Genes: HMPREF9178_RS08515

4. uracil phosphoribosyltransferase, EC 2.4.2.9
   5-Phospho-alpha-D-ribose 1-diphosphate + uracil -> Diphosphate + UMP  (cytosol)
   Genes: HMPREF9178_RS11625 and (WP_025169005.1 or WP_001167183.1 or HMPREF9178_RS11625 or HMPREF9178_RS11185)

Genes: HMPREF9178_RS06115, WP_001049316.1, HMPREF9178_RS08515, HMPREF9178_RS11625, WP_025169005.1, WP_001167183.1, HMPREF9178_RS11185

Subsystem: Nucleotide salvage pathway